One subsystem of SRR22360841_bin.2 (ParkinsonLab/Chicken_microbiome), a genome-scale metabolic model of an organism or community that the file does not name: 3 reactions and 1 gene.

reaction | equation | compartment | EC | gene rule | PMID
L-Leucine:2-oxoglutarate aminotransferase | 2-Oxoglutarate + L-Leucine <-> L-Glutamate + 4MOP | cytosol | 2.6.1.42 | k141_2308_1209_160 | -
L-Valine:2-oxoglutarate aminotransferase | 2-Oxoglutarate + L-Valine <-> L-Glutamate + 3-Methyl-2-oxobutanoate | cytosol | 2.6.1.42 | k141_2308_1209_160 | -
L-Isoleucine:2-oxoglutarate aminotransferase | 2-Oxoglutarate + L-Isoleucine <-> L-Glutamate + 3MOP | cytosol | 2.6.1.42 | k141_2308_1209_160 | -

Subsystem: L-leucine degradation IV (Stickland reaction)